Pathway: Butanoate metabolism - Pseudomonas putida GB-1
KEGG pathway ppg00650
Organism: Pseudomonas putida GB-1 (Prokaryotes > Bacteria > other Gammaproteobacteria > Pseudomonas)
Projected from a reference pathway through KEGG orthologs, so not all of it need apply to this organism.
Class: Metabolism > Carbohydrate metabolism

Ketone body biosynthesis, acetyl-CoA => acetoacetate/3-hydroxybutyrate/acetone (module M00088, partly present):
1) Acetyl-CoA <=> Acetoacetyl-CoA. 2 Acetyl-CoA <=> CoA + Acetoacetyl-CoA (R00238, EC 2.3.1.9). Catalysed by acetyl-CoA C-acetyltransferase: PputGB1_0627, PputGB1_1841, PputGB1_2149, PputGB1_4629.
2) Acetoacetyl-CoA + Acetyl-CoA => (S)-3-Hydroxy-3-methylglutaryl-CoA. Reaction R01978. No gene is listed for this step.
3) (S)-3-Hydroxy-3-methylglutaryl-CoA => Acetoacetate + Acetyl-CoA. (S)-3-Hydroxy-3-methylglutaryl-CoA <=> Acetyl-CoA + Acetoacetate (R01360, EC 4.1.3.4). Catalysed by hydroxymethylglutaryl-CoA lyase: PputGB1_2384.
4) Acetoacetate <=> (R)-3-Hydroxybutanoate. (R)-3-Hydroxybutanoate + NAD+ <=> Acetoacetate + NADH + H+ (R01361, EC 1.1.1.30). Catalysed by 3-hydroxybutyrate dehydrogenase: PputGB1_2793.
5) From the product of step 3: Acetoacetate => Acetone. Reaction R01366. No gene is listed for this step.

Further reactions:
* 4-Aminobutanoate <=> Succinate semialdehyde. 4-Aminobutanoate + 2-Oxoglutarate <=> Succinate semialdehyde + L-Glutamate (R01648, EC 2.6.1.19). Catalysed by 5-aminovalerate/4-aminobutyrate aminotransferase: PputGB1_0238.
* Succinate semialdehyde => Succinate. Succinate semialdehyde + NAD+ + H2O <=> Succinate + NADH + H+ (R00713, EC 1.2.1.16, 1.2.1.24). Catalysed by succinate-semialdehyde dehydrogenase / glutarate-semialdehyde dehydrogenase: PputGB1_0237; succinate-semialdehyde dehydrogenase: PputGB1_2704.
* Succinate semialdehyde => Succinate. Succinate semialdehyde + NADP+ + H2O <=> Succinate + NADPH + H+ (R00714, EC 1.2.1.16, 1.2.1.79). Catalysed by succinate-semialdehyde dehydrogenase / glutarate-semialdehyde dehydrogenase: PputGB1_0237; succinate-semialdehyde dehydrogenase: PputGB1_2704.
* Acetoacetate <=> Acetoacetyl-CoA. Succinyl-CoA + Acetoacetate <=> Succinate + Acetoacetyl-CoA (R00410, EC 2.8.3.5). Catalysed by 3-oxoacid CoA-transferase subunit A: PputGB1_2735; 3-oxoacid CoA-transferase subunit B: PputGB1_2734.
* Acetoacetate => Acetoacetyl-CoA. ATP + Acetoacetate + CoA <=> AMP + Diphosphate + Acetoacetyl-CoA (R01357, EC 6.2.1.16). Catalysed by acetoacetyl-CoA synthetase: PputGB1_2795.
* Succinate <=> Fumarate. Quinone + Succinate <=> Hydroquinone + Fumarate (R02164, EC 1.3.5.1). Catalysed by succinate dehydrogenase flavoprotein subunit: PputGB1_3762; succinate dehydrogenase iron-sulfur subunit: PputGB1_3761; succinate dehydrogenase cytochrome b subunit: PputGB1_3764; succinate dehydrogenase membrane anchor subunit: PputGB1_3763.
* (R)-Malate <=> Pyruvate. (R)-Malate + NAD+ <=> Pyruvate + CO2 + NADH + H+ (R00215, EC 1.1.1.83). Catalysed by tartrate dehydrogenase/decarboxylase / D-malate dehydrogenase: PputGB1_2196.
* Pyruvate => (S)-2-Acetolactate. (S)-2-Acetolactate + CO2 <=> 2 Pyruvate (R00226, EC 2.2.1.6). Catalysed by acetolactate synthase I/II/III large subunit: PputGB1_2585, PputGB1_4678, PputGB1_2127, PputGB1_4257, PputGB1_4418; acetolactate synthase I/III small subunit: PputGB1_4677.
* (R)-Acetoin <=> (R,R)-Butane-2,3-diol. (R,R)-Butane-2,3-diol + NAD+ <=> (R)-Acetoin + NADH + H+ (R02946, EC 1.1.1.4). Catalysed by (R,R)-butanediol dehydrogenase / meso-butanediol dehydrogenase / diacetyl reductase: PputGB1_0597.
* Diacetyl => (R)-Acetoin. (R)-Acetoin + NAD+ <=> Diacetyl + NADH + H+ (R02855, EC 1.1.1.303). Catalysed by (R,R)-butanediol dehydrogenase / meso-butanediol dehydrogenase / diacetyl reductase: PputGB1_0597.
* Butanoyl-CoA => Crotonoyl-CoA. Butanoyl-CoA + FAD <=> FADH2 + Crotonoyl-CoA (R01175, EC 1.3.8.1). Catalysed by butyryl-CoA dehydrogenase: PputGB1_1842.
* Crotonoyl-CoA => Butanoyl-CoA. Butanoyl-CoA + NAD+ <=> Crotonoyl-CoA + NADH + H+ (R01171, EC 1.3.1.44). Catalysed by enoyl-[acyl-carrier protein] reductase / trans-2-enoyl-CoA reductase (NAD+): PputGB1_4621.
* Crotonoyl-CoA <=> (S)-3-Hydroxybutanoyl-CoA. (S)-3-Hydroxybutanoyl-CoA <=> Crotonoyl-CoA + H2O (R03026, EC 4.2.1.17). Catalysed by enoyl-CoA hydratase: PputGB1_2612, PputGB1_1843; 3-hydroxyacyl-CoA dehydrogenase / enoyl-CoA hydratase / 3-hydroxybutyryl-CoA epimerase / enoyl-CoA isomerase: PputGB1_1676.
* (S)-3-Hydroxybutanoyl-CoA <=> Acetoacetyl-CoA. (S)-3-Hydroxybutanoyl-CoA + NAD+ <=> Acetoacetyl-CoA + NADH + H+ (R01975, EC 1.1.1.35). Catalysed by 3-hydroxyacyl-CoA dehydrogenase / enoyl-CoA hydratase / 3-hydroxybutyryl-CoA epimerase / enoyl-CoA isomerase: PputGB1_1676.
* (S)-3-Hydroxybutanoyl-CoA <=> Acetoacetyl-CoA. (S)-3-Hydroxybutanoyl-CoA + NADP+ <=> Acetoacetyl-CoA + NADPH + H+ (R01976, EC 1.1.1.157). Catalysed by 3-hydroxybutyryl-CoA dehydrogenase: PputGB1_2148, PputGB1_2614.
* (S)-3-Hydroxybutanoyl-CoA <=> (R)-3-Hydroxybutanoyl-CoA (R03276, EC 5.1.2.3). Catalysed by 3-hydroxyacyl-CoA dehydrogenase / enoyl-CoA hydratase / 3-hydroxybutyryl-CoA epimerase / enoyl-CoA isomerase: PputGB1_1676.
* (R)-3-Hydroxybutanoyl-CoA <=> Crotonoyl-CoA. (R)-3-Hydroxybutanoyl-CoA <=> Crotonoyl-CoA + H2O (R03027, EC 4.2.1.55). Catalysed by 3-hydroxybutyryl-CoA dehydratase: PputGB1_4059.
* (R)-3-Hydroxybutanoyl-CoA <=> Poly-beta-hydroxybutyrate. n (R)-3-Hydroxybutanoyl-CoA <=> Poly-beta-hydroxybutyrate + n CoA (R04254, EC 2.3.1.304). Catalysed by poly[(R)-3-hydroxyalkanoate] polymerase subunit PhaC: PputGB1_5053, PputGB1_5055.
* 4-Hydroxybutanoic acid <=> Succinate semialdehyde. 4-Hydroxybutanoic acid + NAD+ <=> Succinate semialdehyde + NADH + H+ (R01644, EC 1.1.1.61). Catalysed by 4-hydroxybutyrate dehydrogenase: PputGB1_3155.
* Maleic acid <=> Fumarate (R01087, EC 5.2.1.1). Catalysed by maleate isomerase: PputGB1_3577.
* Succinyl-CoA <=> Succinate. Succinyl-CoA + Acetate <=> Acetyl-CoA + Succinate (R10343, EC 2.8.3.18). Catalysed by succinyl-CoA:acetate CoA-transferase: PputGB1_0170.
* meso-2,3-Butanediol <=> (S)-Acetoin. meso-2,3-Butanediol + NAD+ <=> (S)-Acetoin + NADH + H+ (R10504, EC 1.1.1.-). Catalysed by (R,R)-butanediol dehydrogenase / meso-butanediol dehydrogenase / diacetyl reductase: PputGB1_0597.

Compounds on the reference map, across all species:
Pyruvate; Acetyl-CoA; L-Glutamate; 2-Oxoglutarate; Succinate; Succinyl-CoA; Fumarate; Methanol; Butanoyl-CoA; Acetoacetate; Acetone; Succinate semialdehyde; Butanoic acid; Acetoacetyl-CoA; 4-Aminobutanoate; (S)-3-Hydroxy-3-methylglutaryl-CoA; (R)-Malate; Diacetyl; (R)-Acetoin; Crotonoyl-CoA; 4-Hydroxybutanoic acid; (R)-3-Hydroxybutanoate; (S)-3-Hydroxybutanoyl-CoA; Maleic acid; Butanal; (S)-Acetoin; Propan-2-ol; Vinylacetyl-CoA; Glutaconyl-1-CoA; Butanoylphosphate; 2-Hydroxyglutarate; (R,R)-Butane-2,3-diol; (S,S)-Butane-2,3-diol; 2-Hydroxyglutaryl-CoA; (R)-3-Hydroxybutanoyl-CoA; (R)-3-((R)-3-Hydroxybutanoyloxy)butanoate; (S)-2-Acetolactate; 1-Butanol; Poly-beta-hydroxybutyrate; 3-Butynoate; 3-Butyn-1-al; 3-Butyn-1-ol; 4-Hydroxybutyryl-CoA; Methyl acetate; meso-2,3-Butanediol; Propane; Butane

Related pathways:
* Glycolysis / Gluconeogenesis; Citrate cycle (TCA cycle); Alanine, aspartate and glutamate metabolism; Arginine and proline metabolism; Pyruvate metabolism; Vitamin B6 metabolism
